A KEGG organism pathway
Organism: Salmonella enterica subsp. enterica serovar Cubana (Prokaryotes > Bacteria > Enterobacteria > Salmonella)
Derived from the reference map by orthology, which does not show that the pathway is active here.

## Reactions
* Palmitoyl-CoA => Hexadecanoic acid. Palmitoyl-CoA + H2O <=> CoA + Hexadecanoic acid (R01274, EC 3.1.2.2, 3.1.2.20, 3.1.2.-). Catalysed by acyl-CoA thioesterase I: CFSAN002050_09140; acyl-CoA thioesterase II: CFSAN002050_08930; acyl-CoA thioesterase: CFSAN002050_15145.

Name of this pathway: Biosynthesis of unsaturated fatty acids - Salmonella enterica subsp. enterica serovar Cubana
KEGG pathway seec01040
Class: Metabolism > Lipid metabolism
